Transport in an organism or community that the file does not name (part 56 of 102)
Subsystem of modelKMX_Amylase (edkerk/pcSecYeastSpecies), a genome-scale metabolic model of an organism or community that the file does not name. It holds 21476 reactions and 269 genes.
The model file names no subsystems; reactions are grouped by the subsystem or pathway that their identifiers have in BiGG, VMH, KEGG or MetaCyc, so a group may be only a fragment of its pathway.

- KLMA_40096_folding [cell envelope] => r 1472 20 fwd complex [cytoplasm]. r_1472_20_fwd_complex_formation, no gene assigned.
- KLMA_40096_folding [cell envelope] => r 1472 20 rvs complex [cytoplasm]. r_1472_20_rvs_complex_formation, no gene assigned.
- KLMA_40096_folding [cell envelope] => r 1473 20 fwd complex [cytoplasm]. r_1473_20_fwd_complex_formation, no gene assigned.
- KLMA_40096_folding [cell envelope] => r 1473 20 rvs complex [cytoplasm]. r_1473_20_rvs_complex_formation, no gene assigned.
- KLMA_40096_folding [cell envelope] => r 1474 20 fwd complex [cytoplasm]. r_1474_20_fwd_complex_formation, no gene assigned.
- KLMA_40096_folding [cell envelope] => r 1474 20 rvs complex [cytoplasm]. r_1474_20_rvs_complex_formation, no gene assigned.
- KLMA_40096_folding [cell envelope] => r 1475 19 fwd complex [cytoplasm]. r_1475_19_fwd_complex_formation, no gene assigned.
- KLMA_40096_folding [cell envelope] => r 1475 19 rvs complex [cytoplasm]. r_1475_19_rvs_complex_formation, no gene assigned.
- KLMA_40096_folding [cell envelope] => r 1478 23 fwd complex [cytoplasm]. r_1478_23_fwd_complex_formation, no gene assigned.
- KLMA_40096_folding [cell envelope] => r 1478 23 rvs complex [cytoplasm]. r_1478_23_rvs_complex_formation, no gene assigned.
- KLMA_40096_folding [cell envelope] => r 1479 17 fwd complex [cytoplasm]. r_1479_17_fwd_complex_formation, no gene assigned.
- KLMA_40096_folding [cell envelope] => r 1479 17 rvs complex [cytoplasm]. r_1479_17_rvs_complex_formation, no gene assigned.
- KLMA_40096_folding [cell envelope] => r 1487 2 fwd complex [cytoplasm]. r_1487_2_fwd_complex_formation, no gene assigned.
- KLMA_40096_folding [cell envelope] => r 1487 2 rvs complex [cytoplasm]. r_1487_2_rvs_complex_formation, no gene assigned.
- 22 ATP [cytoplasm] + 22 H2O [cytoplasm] + KLMA 40103 translocate 3 [cytoplasm] => 22 H+ [cytoplasm] + 22 ADP [cytoplasm] + 22 phosphate [cytoplasm] + KLMA_40103 [endoplasmic reticulum]. KLMA_40103_Post_translation_PSTA_sec_BIP_NEFS_complex, no gene assigned.
- 8 Ubiquitin for Transfer [cytoplasm] + KLMA_40103_misf_G5 [endoplasmic reticulum] => 8 Ubiquitin [cytoplasm] + KLMA 40103 misf G6 [cytoplasm]. KLMA_40103_ERADM_sec_Sbh1p_Sss1p_Ssh1p_Cdc48p_Ubx2p_Ufd1p_Npl4p_complex, no gene assigned.
- 2 H2O [cytoplasm] + 2 GTP [cytoplasm] + KLMA 40103 mature[Golgi] [Golgi] => 2 H+ [cytoplasm] + 2 phosphate [cytoplasm] + 2 GDP [cytoplasm] + KLMA 40103 mature COPI G1 [cytoplasm]. KLMA 40103 mature GLER COPI formation Arf1p Gea1p Gea2p Rer1p Erd2p Cop1p Sec26p Sec27p Sec21p Ret2p Sec28p Ret3p, no gene assigned.
- KLMA 40103 mature COPI G1 [cytoplasm] => KLMA_40103_mature [endoplasmic reticulum]. KLMA 40103 mature GLER COPI uncoating and fission Rer1p Ret2p Cop1p Sec27p Sec21p Bet1p, no gene assigned.
- KLMA_40103_mature [endoplasmic reticulum] => KLMA_40103_folding [endoplasmic reticulum membrane]. KLMA_40103_mature_GLER3_final demand, no gene assigned.
- KLMA_40103_folding [endoplasmic reticulum membrane] => r 0375 1 complex [cytoplasm]. r_0375_1_complex_formation, no gene assigned.
- KLMA 40110 peptide [cytoplasm] => KLMA 40110 peptide [mitochondrion]. Importing KLMA_40110 into m, no gene assigned.
- KLMA 40110 subunit [mitochondrion] => KLMA 40110 subunit [cytoplasm]. export KLMA_40110 subunit from m, no gene assigned.
- 10 ATP [cytoplasm] + 10 H2O [cytoplasm] + KLMA 40111 translocate 3 [cytoplasm] => 10 H+ [cytoplasm] + 10 ADP [cytoplasm] + 10 phosphate [cytoplasm] + KLMA_40111 [endoplasmic reticulum]. KLMA_40111_Post_translation_PSTA_sec_BIP_NEFS_complex, no gene assigned.
- 8 Ubiquitin for Transfer [cytoplasm] + KLMA_40111_misf_G5 [endoplasmic reticulum] => 8 Ubiquitin [cytoplasm] + KLMA 40111 misf G6 [cytoplasm]. KLMA_40111_Survaliancecplx formation of misfoled protein_Yos9p_Hrd1p_Hrd3p, no gene assigned.
- H2O [cytoplasm] + GTP [cytoplasm] + KLMA 40111 mature[Golgi] [Golgi] => H+ [cytoplasm] + phosphate [cytoplasm] + GDP [cytoplasm] + KLMA_40111_folding [cell envelope]. KLMA 40111 mature LDSV Arf1p Sec3p Sec5p Sec6p Sec8p Sec10p Sec15p Exo70p Exo84p Sec4p Chc1p Clc1p, no gene assigned.
- KLMA_40111_folding [cell envelope] => r 0392 fwd complex [cytoplasm]. r_0392_fwd_complex_formation, no gene assigned.
- KLMA_40111_folding [cell envelope] => r 0392 rvs complex [cytoplasm]. r_0392_rvs_complex_formation, no gene assigned.
- 16 ATP [cytoplasm] + 16 H2O [cytoplasm] + KLMA 40123 translocate 3 [cytoplasm] => 16 H+ [cytoplasm] + 16 ADP [cytoplasm] + 16 phosphate [cytoplasm] + KLMA_40123 [endoplasmic reticulum]. KLMA_40123_Post_translation_PSTA_sec_BIP_NEFS_complex, no gene assigned.
- 8 Ubiquitin for Transfer [cytoplasm] + KLMA_40123_misf_G5 [endoplasmic reticulum] => 8 Ubiquitin [cytoplasm] + KLMA 40123 misf G6 [cytoplasm]. KLMA_40123_Survaliancecplx formation of misfoled protein_Yos9p_Hrd1p_Hrd3p, no gene assigned.
- H2O [cytoplasm] + GTP [cytoplasm] + KLMA 40123 mature[Golgi] [Golgi] => H+ [cytoplasm] + phosphate [cytoplasm] + GDP [cytoplasm] + KLMA_40123_folding [cell envelope]. KLMA 40123 mature LDSV Arf1p Sec3p Sec5p Sec6p Sec8p Sec10p Sec15p Exo70p Exo84p Sec4p Chc1p Clc1p, no gene assigned.
- KLMA_40123_folding [cell envelope] => r 1318 8 complex [cytoplasm]. r_1318_8_complex_formation, no gene assigned.
- KLMA_40123_folding [cell envelope] => r 1319 8 fwd complex [cytoplasm]. r_1319_8_fwd_complex_formation, no gene assigned.
- KLMA_40123_folding [cell envelope] => r 1319 8 rvs complex [cytoplasm]. r_1319_8_rvs_complex_formation, no gene assigned.
- KLMA_40123_folding [cell envelope] => r 1322 3 complex [cytoplasm]. r_1322_3_complex_formation, no gene assigned.
- KLMA_40123_folding [cell envelope] => r 1327 8 complex [cytoplasm]. r_1327_8_complex_formation, no gene assigned.
- KLMA_40123_folding [cell envelope] => r 1330 8 complex [cytoplasm]. r_1330_8_complex_formation, no gene assigned.
- KLMA_40123_folding [cell envelope] => r 1332 3 complex [cytoplasm]. r_1332_3_complex_formation, no gene assigned.
- KLMA_40123_folding [cell envelope] => r 1340 3 complex [cytoplasm]. r_1340_3_complex_formation, no gene assigned.
- KLMA_40123_folding [cell envelope] => r 1342 8 complex [cytoplasm]. r_1342_8_complex_formation, no gene assigned.
- KLMA_40123_folding [cell envelope] => r 1345 3 complex [cytoplasm]. r_1345_3_complex_formation, no gene assigned.
- KLMA_40123_folding [cell envelope] => r 1346 2 fwd complex [cytoplasm]. r_1346_2_fwd_complex_formation, no gene assigned.
- KLMA_40123_folding [cell envelope] => r 1346 2 rvs complex [cytoplasm]. r_1346_2_rvs_complex_formation, no gene assigned.
- KLMA_40123_folding [cell envelope] => r 1354 8 complex [cytoplasm]. r_1354_8_complex_formation, no gene assigned.
- KLMA_40123_folding [cell envelope] => r 1356 6 complex [cytoplasm]. r_1356_6_complex_formation, no gene assigned.
- KLMA_40123_folding [cell envelope] => r 1357 9 complex [cytoplasm]. r_1357_9_complex_formation, no gene assigned.
- KLMA_40123_folding [cell envelope] => r 1359 3 complex [cytoplasm]. r_1359_3_complex_formation, no gene assigned.
- KLMA_40123_folding [cell envelope] => r 1361 8 complex [cytoplasm]. r_1361_8_complex_formation, no gene assigned.
- KLMA_40123_folding [cell envelope] => r 1362 6 complex [cytoplasm]. r_1362_6_complex_formation, no gene assigned.
- KLMA_40123_folding [cell envelope] => r 1363 9 complex [cytoplasm]. r_1363_9_complex_formation, no gene assigned.
- KLMA_40123_folding [cell envelope] => r 1364 8 complex [cytoplasm]. r_1364_8_complex_formation, no gene assigned.
- KLMA_40123_folding [cell envelope] => r 1365 8 complex [cytoplasm]. r_1365_8_complex_formation, no gene assigned.
- KLMA_40123_folding [cell envelope] => r 1367 9 complex [cytoplasm]. r_1367_9_complex_formation, no gene assigned.
- KLMA_40123_folding [cell envelope] => r 1368 6 complex [cytoplasm]. r_1368_6_complex_formation, no gene assigned.
- KLMA_40123_folding [cell envelope] => r 1369 8 complex [cytoplasm]. r_1369_8_complex_formation, no gene assigned.
- KLMA_40123_folding [cell envelope] => r 1370 3 complex [cytoplasm]. r_1370_3_complex_formation, no gene assigned.
- KLMA_40123_folding [cell envelope] => r 1371 8 complex [cytoplasm]. r_1371_8_complex_formation, no gene assigned.
- KLMA_40123_folding [cell envelope] => r 1373 8 complex [cytoplasm]. r_1373_8_complex_formation, no gene assigned.
- KLMA_40123_folding [cell envelope] => r 1374 8 complex [cytoplasm]. r_1374_8_complex_formation, no gene assigned.
- KLMA_40123_folding [cell envelope] => r 1375 8 complex [cytoplasm]. r_1375_8_complex_formation, no gene assigned.
- KLMA_40123_folding [cell envelope] => r 1376 8 complex [cytoplasm]. r_1376_8_complex_formation, no gene assigned.
- KLMA_40123_folding [cell envelope] => r 1377 9 complex [cytoplasm]. r_1377_9_complex_formation, no gene assigned.
- KLMA_40123_folding [cell envelope] => r 1378 9 complex [cytoplasm]. r_1378_9_complex_formation, no gene assigned.
- KLMA_40123_folding [cell envelope] => r 1379 8 complex [cytoplasm]. r_1379_8_complex_formation, no gene assigned.
- KLMA_40123_folding [cell envelope] => r 1401 8 complex [cytoplasm]. r_1401_8_complex_formation, no gene assigned.
- KLMA_40123_folding [cell envelope] => r 1402 8 complex [cytoplasm]. r_1402_8_complex_formation, no gene assigned.
- KLMA_40123_folding [cell envelope] => r 1403 8 complex [cytoplasm]. r_1403_8_complex_formation, no gene assigned.
- KLMA_40123_folding [cell envelope] => r 1420 1 fwd complex [cytoplasm]. r_1420_1_fwd_complex_formation, no gene assigned.
- KLMA_40123_folding [cell envelope] => r 1420 1 rvs complex [cytoplasm]. r_1420_1_rvs_complex_formation, no gene assigned.
- KLMA_40123_folding [cell envelope] => r 1422 1 fwd complex [cytoplasm]. r_1422_1_fwd_complex_formation, no gene assigned.
- KLMA_40123_folding [cell envelope] => r 1422 1 rvs complex [cytoplasm]. r_1422_1_rvs_complex_formation, no gene assigned.
- KLMA_40123_folding [cell envelope] => r 1451 2 fwd complex [cytoplasm]. r_1451_2_fwd_complex_formation, no gene assigned.
- KLMA_40123_folding [cell envelope] => r 1451 2 rvs complex [cytoplasm]. r_1451_2_rvs_complex_formation, no gene assigned.
- KLMA_40123_folding [cell envelope] => r 1453 2 fwd complex [cytoplasm]. r_1453_2_fwd_complex_formation, no gene assigned.
- KLMA_40123_folding [cell envelope] => r 1453 2 rvs complex [cytoplasm]. r_1453_2_rvs_complex_formation, no gene assigned.
- KLMA_40123_folding [cell envelope] => r 1458 2 fwd complex [cytoplasm]. r_1458_2_fwd_complex_formation, no gene assigned.
- KLMA_40123_folding [cell envelope] => r 1458 2 rvs complex [cytoplasm]. r_1458_2_rvs_complex_formation, no gene assigned.
- KLMA_40123_folding [cell envelope] => r 1462 1 fwd complex [cytoplasm]. r_1462_1_fwd_complex_formation, no gene assigned.
- KLMA_40123_folding [cell envelope] => r 1462 1 rvs complex [cytoplasm]. r_1462_1_rvs_complex_formation, no gene assigned.
- KLMA_40123_folding [cell envelope] => r 1463 1 fwd complex [cytoplasm]. r_1463_1_fwd_complex_formation, no gene assigned.
- KLMA_40123_folding [cell envelope] => r 1463 1 rvs complex [cytoplasm]. r_1463_1_rvs_complex_formation, no gene assigned.
- H2O [cytoplasm] + KLMA 40126 translocate 3 [cytoplasm] => KLMA_40126 [endoplasmic reticulum] + KLMA_40126_sp [endoplasmic reticulum]. KLMA_40126 Signal peptidase, no gene assigned.
- Glucose(3)Mannose(9)GlucoseNAc(2)-PP-dolichol [endoplasmic reticulum] + KLMA_40126 [endoplasmic reticulum] => dolichyl phosphate[endoplasmic reticulum] + KLMA_40126_G3M9 [endoplasmic reticulum]. KLMA_40126_ERNG_NG_OSTC_complex ER N-glycosylation, no gene assigned.
- KLMA_40126_sp [endoplasmic reticulum] => KLMA 40126 sp [cytoplasm]. KLMA_40126_export sp to cytosol, no gene assigned.
- 8 Ubiquitin for Transfer [cytoplasm] + KLMA_40126_M9_misf_G5 [endoplasmic reticulum] => 8 Ubiquitin [cytoplasm] + KLMA 40126 M9 misf G6 [cytoplasm]. KLMA 40126 M9 ERADM sec Sbh1p Sss1p Ssh1p Cdc48p Ubx2p Ufd1p Npl4p complex, no gene assigned.
- KLMA 40126 M9 misf G6 [cytoplasm] => 2 N-acetyl-alpha-D-glucosamine 1-phosphate [cytoplasm] + 7 D-mannose [endoplasmic reticulum] + KLMA 40126 misfolding [cytoplasm]. KLMA 40126 M9 ERAD sec Dsk2p Rad23p Png1p Uba1p complex, no gene assigned.
- 2 H2O [cytoplasm] + 2 GTP [cytoplasm] + KLMA 40126 M8 GNG G4 mature[Golgi] [Golgi] => 2 H+ [cytoplasm] + 2 phosphate [cytoplasm] + 2 GDP [cytoplasm] + KLMA 40126 M8 GNG G4 mature COPI G1 [cytoplasm]. KLMA 40126 M8 GNG G4 mature GLER COPI formation Arf1p Gea1p Gea2p Rer1p Erd2p Cop1p Sec26p Sec27p Sec21p Ret2p Sec28p Ret3p, no gene assigned.
- KLMA 40126 M8 GNG G4 mature COPI G1 [cytoplasm] => KLMA_40126_mature [endoplasmic reticulum]. KLMA 40126 M8 GNG G4 mature GLER COPI uncoating and fission Rer1p Ret2p Cop1p Sec27p Sec21p Bet1p, no gene assigned.
- KLMA_40126_mature [endoplasmic reticulum] => KLMA_40126_folding [endoplasmic reticulum membrane]. KLMA_40126_M8_GNG_G4_mature_GLER3_final demand, no gene assigned.
- KLMA_40126_folding [endoplasmic reticulum membrane] + KLMA_50144_folding [endoplasmic reticulum] => r 0874 fwd complex [cytoplasm]. r_0874_fwd_complex_formation, no gene assigned.
- KLMA_40126_folding [endoplasmic reticulum membrane] + KLMA_50144_folding [endoplasmic reticulum] => r 0874 rvs complex [cytoplasm]. r_0874_rvs_complex_formation, no gene assigned.
- KLMA 40139 peptide [cytoplasm] => KLMA 40139 peptide [mitochondrion]. Importing KLMA_40139 into m, no gene assigned.
- KLMA 40139 subunit [mitochondrion] => KLMA 40139 subunit [cytoplasm]. export KLMA_40139 subunit from m, no gene assigned.
- 23 ATP [cytoplasm] + 23 H2O [cytoplasm] + KLMA 40147 translocate 3 [cytoplasm] => 23 H+ [cytoplasm] + 23 ADP [cytoplasm] + 23 phosphate [cytoplasm] + KLMA_40147 [endoplasmic reticulum]. KLMA_40147_Post_translation_PSTA_sec_BIP_NEFS_complex, no gene assigned.
- 8 Ubiquitin for Transfer [cytoplasm] + KLMA_40147_misf_G5 [endoplasmic reticulum] => 8 Ubiquitin [cytoplasm] + KLMA 40147 misf G6 [cytoplasm]. KLMA_40147_Survaliancecplx formation of misfoled protein_Yos9p_Hrd1p_Hrd3p, no gene assigned.
- H2O [cytoplasm] + GTP [cytoplasm] + KLMA 40147 mature[Golgi] [Golgi] => H+ [cytoplasm] + phosphate [cytoplasm] + GDP [cytoplasm] + KLMA_40147_folding [cell envelope]. KLMA 40147 mature LDSV Arf1p Sec3p Sec5p Sec6p Sec8p Sec10p Sec15p Exo70p Exo84p Sec4p Chc1p Clc1p, no gene assigned.
- KLMA_40147_folding [cell envelope] => r 1393 2 complex [cytoplasm]. r_1393_2_complex_formation, no gene assigned.
- KLMA_40147_folding [cell envelope] => r 1427 2 fwd complex [cytoplasm]. r_1427_2_fwd_complex_formation, no gene assigned.
- KLMA_40147_folding [cell envelope] => r 1427 2 rvs complex [cytoplasm]. r_1427_2_rvs_complex_formation, no gene assigned.
- KLMA_40147_folding [cell envelope] => r 1443 2 fwd complex [cytoplasm]. r_1443_2_fwd_complex_formation, no gene assigned.
- KLMA_40147_folding [cell envelope] => r 1443 2 rvs complex [cytoplasm]. r_1443_2_rvs_complex_formation, no gene assigned.
- KLMA_40147_folding [cell envelope] => r 1708 10 fwd complex [cytoplasm]. r_1708_10_fwd_complex_formation, no gene assigned.
- KLMA_40147_folding [cell envelope] => r 1708 10 rvs complex [cytoplasm]. r_1708_10_rvs_complex_formation, no gene assigned.
- KLMA 40152 translocate 2 [cytoplasm] => KLMA_40152 [endoplasmic reticulum]. KLMA_40152_Post_translation_PSTB_sec_Get1_Get2_complex, no gene assigned.
- 8 Ubiquitin for Transfer [cytoplasm] + KLMA_40152_GPI_G6_M9_misf_G5 [endoplasmic reticulum] => 8 Ubiquitin [cytoplasm] + KLMA 40152 GPI G6 M9 misf G6 [cytoplasm]. KLMA_40152_GPI_G6_M9_Survaliancecplx formation of misfoled protein_Yos9p_Hrd1p_Hrd3p, no gene assigned.
- KLMA 40152 GPI G6 M9 misf G6 [cytoplasm] => 4 N-acetyl-alpha-D-glucosamine 1-phosphate [cytoplasm] + 14 D-mannose [endoplasmic reticulum] + KLMA 40152 misfolding [cytoplasm]. KLMA 40152 GPI G6 M9 ERAD sec Dsk2p Rad23p Png1p Uba1p complex, no gene assigned.
- 4 H2O [cytoplasm] + 4 GTP [cytoplasm] + KLMA 40152 GPI G6 M8 GNG G4 mature[Golgi] [Golgi] => 4 H+ [cytoplasm] + 4 phosphate [cytoplasm] + 4 GDP [cytoplasm] + KLMA 40152 GPI G6 M8 GNG G4 mature CPY G1 [vacuole]. KLMA 40152 GPI G6 M8 GNG G4 mature CPYI Gga1p Gga2p Arf1p Apl4p Apl2p Apm1p Aps1p Chc1p Clc1p Pep12p Vps45p Vps5p Swa2p, no gene assigned.
- ATP [cytoplasm] + H2O [cytoplasm] + KLMA 40152 GPI G6 M8 GNG G4 mature CPY G1 [vacuole] => H+ [cytoplasm] + ADP [cytoplasm] + phosphate [cytoplasm] + KLMA 40152 folding [vacuole]. KLMA 40152 GPI G6 M8 GNG G4 mature CPYII Vps4p Vps27p Apl6p Aps3p Apm3p Apl5p Vam3p, no gene assigned.
- KLMA 40152 folding [vacuole] => r 1567 1 complex [cytoplasm]. r_1567_1_complex_formation, no gene assigned.
- KLMA 40152 folding [vacuole] => r 1627 1 complex [cytoplasm]. r_1627_1_complex_formation, no gene assigned.
- KLMA 40152 folding [vacuole] => r 1645 1 complex [cytoplasm]. r_1645_1_complex_formation, no gene assigned.
- KLMA 40152 folding [vacuole] => r 1652 1 complex [cytoplasm]. r_1652_1_complex_formation, no gene assigned.
- KLMA 40152 folding [vacuole] => r 1656 1 complex [cytoplasm]. r_1656_1_complex_formation, no gene assigned.
- KLMA 40152 folding [vacuole] => r 1680 1 complex [cytoplasm]. r_1680_1_complex_formation, no gene assigned.
- H2O [cytoplasm] + KLMA 40176 translocate 3 [cytoplasm] => KLMA_40176 [endoplasmic reticulum] + KLMA_40176_sp [endoplasmic reticulum]. KLMA_40176 Signal peptidase, no gene assigned.
- 2 dolichyl D-mannosyl phosphate [endoplasmic reticulum] + KLMA_40176 [endoplasmic reticulum] => 2 dolichyl phosphate[endoplasmic reticulum] + KLMA_40176_OG_M1 [endoplasmic reticulum]. KLMA_40176_OG_EROG_Pmt2p_Pmt5p_Pmt1p_Pmt6p_Pmt4p_Pmt3p_complex ER O-glycosylation, no gene assigned.
- 11 Glucose(3)Mannose(9)GlucoseNAc(2)-PP-dolichol [endoplasmic reticulum] + KLMA_40176_OG_M1 [endoplasmic reticulum] => 11 dolichyl phosphate[endoplasmic reticulum] + KLMA_40176_OG_M1_G3M9 [endoplasmic reticulum]. KLMA_40176_OG_M1_ERNG_NG_OSTC_complex ER N-glycosylation, no gene assigned.
- KLMA_40176_sp [endoplasmic reticulum] => KLMA 40176 sp [cytoplasm]. KLMA_40176_export sp to cytosol, no gene assigned.
- 8 Ubiquitin for Transfer [cytoplasm] + KLMA_40176_OG_M1_M9_misf_G5 [endoplasmic reticulum] => 8 Ubiquitin [cytoplasm] + KLMA 40176 OG M1 M9 misf G6 [cytoplasm]. KLMA_40176_OG_M1_M9_Survaliancecplx formation of misfoled protein_Yos9p_Hrd1p_Hrd3p, no gene assigned.
- KLMA 40176 OG M1 M9 misf G6 [cytoplasm] => 22 N-acetyl-alpha-D-glucosamine 1-phosphate [cytoplasm] + 79 D-mannose [endoplasmic reticulum] + KLMA 40176 misfolding [cytoplasm]. KLMA 40176 OG M1 M9 ERAD sec Dsk2p Rad23p Png1p Uba1p complex, no gene assigned.
- H2O [cytoplasm] + GTP [cytoplasm] + KLMA 40176 OG M1 M8 GNG G4 GOG G2 mature[Golgi] [Golgi] => H+ [cytoplasm] + phosphate [cytoplasm] + GDP [cytoplasm] + KLMA_40176_folding [cell envelope]. KLMA 40176 OG M1 M8 GNG G4 GOG G2 mature LDSV Arf1p Sec3p Sec5p Sec6p Sec8p Sec10p Sec15p Exo70p Exo84p Sec4p Chc1p Clc1p, no gene assigned.
- KLMA_40176_folding [cell envelope] => r 1243 10 complex [cytoplasm]. r_1243_10_complex_formation, no gene assigned.
- KLMA_40176_folding [cell envelope] => r 1256 11 complex [cytoplasm]. r_1256_11_complex_formation, no gene assigned.
- KLMA_40176_folding [cell envelope] => r 1297 10 complex [cytoplasm]. r_1297_10_complex_formation, no gene assigned.
- KLMA 40178 peptide [cytoplasm] => KLMA_40178_peptide [mitochondrial membrane]. Importing KLMA_40178 into mm, no gene assigned.
- KLMA_40178_subunit [mitochondrial membrane] => KLMA 40178 subunit [cytoplasm]. export KLMA_40178 subunit from mm, no gene assigned.
- H2O [cytoplasm] + KLMA 40179 translocate 3 [cytoplasm] => KLMA_40179 [endoplasmic reticulum] + KLMA_40179_sp [endoplasmic reticulum]. KLMA_40179 Signal peptidase, no gene assigned.
- dolichyl D-mannosyl phosphate [endoplasmic reticulum] + KLMA_40179 [endoplasmic reticulum] => dolichyl phosphate[endoplasmic reticulum] + KLMA_40179_OG_M1 [endoplasmic reticulum]. KLMA_40179_OG_EROG_Pmt2p_Pmt5p_Pmt1p_Pmt6p_Pmt4p_Pmt3p_complex ER O-glycosylation, no gene assigned.
- KLMA_40179_sp [endoplasmic reticulum] => KLMA 40179 sp [cytoplasm]. KLMA_40179_export sp to cytosol, no gene assigned.
- 8 Ubiquitin for Transfer [cytoplasm] + KLMA_40179_OG_M1_misf_G5 [endoplasmic reticulum] => 8 Ubiquitin [cytoplasm] + KLMA 40179 OG M1 misf G6 [cytoplasm]. KLMA_40179_OG_M1_Survaliancecplx formation of misfoled protein_Yos9p_Hrd1p_Hrd3p, no gene assigned.
- KLMA 40179 OG M1 misf G6 [cytoplasm] => D-mannose [endoplasmic reticulum] + KLMA 40179 misfolding [cytoplasm]. KLMA 40179 OG M1 ERAD sec Dsk2p Rad23p Png1p Uba1p complex, no gene assigned.
- H2O [cytoplasm] + GTP [cytoplasm] + KLMA 40179 OG M1 GOG G2 mature[Golgi] [Golgi] => H+ [cytoplasm] + phosphate [cytoplasm] + GDP [cytoplasm] + KLMA_40179_folding [cell envelope]. KLMA 40179 OG M1 GOG G2 mature LDSV Arf1p Sec3p Sec5p Sec6p Sec8p Sec10p Sec15p Exo70p Exo84p Sec4p Chc1p Clc1p, no gene assigned.
- KLMA_40179_folding [cell envelope] => r 0348 1 complex [cytoplasm]. r_0348_1_complex_formation, no gene assigned.
- KLMA_40179_folding [cell envelope] => r 0361 1 complex [cytoplasm]. r_0361_1_complex_formation, no gene assigned.
- KLMA_40179_folding [cell envelope] => r 0382 1 complex [cytoplasm]. r_0382_1_complex_formation, no gene assigned.
- KLMA_40179_folding [cell envelope] => r 0384 1 fwd complex [cytoplasm]. r_0384_1_fwd_complex_formation, no gene assigned.
- KLMA_40179_folding [cell envelope] => r 0384 1 rvs complex [cytoplasm]. r_0384_1_rvs_complex_formation, no gene assigned.
- KLMA_40179_folding [cell envelope] => r 0385 1 fwd complex [cytoplasm]. r_0385_1_fwd_complex_formation, no gene assigned.
- KLMA_40179_folding [cell envelope] => r 0385 1 rvs complex [cytoplasm]. r_0385_1_rvs_complex_formation, no gene assigned.
- H2O [cytoplasm] + KLMA 40217 translocate 3 [cytoplasm] => KLMA_40217 [endoplasmic reticulum] + KLMA_40217_sp [endoplasmic reticulum]. KLMA_40217 Signal peptidase, no gene assigned.
- dolichyl D-mannosyl phosphate [endoplasmic reticulum] + KLMA_40217 [endoplasmic reticulum] => dolichyl phosphate[endoplasmic reticulum] + KLMA_40217_OG_M1 [endoplasmic reticulum]. KLMA_40217_OG_EROG_Pmt2p_Pmt5p_Pmt1p_Pmt6p_Pmt4p_Pmt3p_complex ER O-glycosylation, no gene assigned.
- 5 Glucose(3)Mannose(9)GlucoseNAc(2)-PP-dolichol [endoplasmic reticulum] + KLMA_40217_OG_M1 [endoplasmic reticulum] => 5 dolichyl phosphate[endoplasmic reticulum] + KLMA_40217_OG_M1_G3M9 [endoplasmic reticulum]. KLMA_40217_OG_M1_ERNG_NG_OSTC_complex ER N-glycosylation, no gene assigned.
- KLMA_40217_sp [endoplasmic reticulum] => KLMA 40217 sp [cytoplasm]. KLMA_40217_export sp to cytosol, no gene assigned.
- 8 Ubiquitin for Transfer [cytoplasm] + KLMA_40217_OG_M1_M9_misf_G5 [endoplasmic reticulum] => 8 Ubiquitin [cytoplasm] + KLMA 40217 OG M1 M9 misf G6 [cytoplasm]. KLMA_40217_OG_M1_M9_Survaliancecplx formation of misfoled protein_Yos9p_Hrd1p_Hrd3p, no gene assigned.
- KLMA 40217 OG M1 M9 misf G6 [cytoplasm] => 10 N-acetyl-alpha-D-glucosamine 1-phosphate [cytoplasm] + 36 D-mannose [endoplasmic reticulum] + KLMA 40217 misfolding [cytoplasm]. KLMA 40217 OG M1 M9 ERAD sec Dsk2p Rad23p Png1p Uba1p complex, no gene assigned.
- H2O [cytoplasm] + GTP [cytoplasm] + KLMA 40217 OG M1 M8 GNG G4 GOG G2 mature[Golgi] [Golgi] => H+ [cytoplasm] + phosphate [cytoplasm] + GDP [cytoplasm] + KLMA_40217_folding [cell envelope]. KLMA 40217 OG M1 M8 GNG G4 GOG G2 mature LDSV Arf1p Sec3p Sec5p Sec6p Sec8p Sec10p Sec15p Exo70p Exo84p Sec4p Chc1p Clc1p, no gene assigned.
- KLMA_40217_folding [cell envelope] => r 0121 1 complex [cytoplasm]. r_0121_1_complex_formation, no gene assigned.
- KLMA 40238 peptide [cytoplasm] => KLMA 40238 peptide [mitochondrion]. Importing KLMA_40238 into m, no gene assigned.
- KLMA 40238 subunit [mitochondrion] => KLMA 40238 subunit [cytoplasm]. export KLMA_40238 subunit from m, no gene assigned.
- 37 ATP [cytoplasm] + 37 H2O [cytoplasm] + KLMA 40244 translocate 3 [cytoplasm] => 37 H+ [cytoplasm] + 37 ADP [cytoplasm] + 37 phosphate [cytoplasm] + KLMA_40244 [endoplasmic reticulum]. KLMA_40244_Post_translation_PSTA_sec_BIP_NEFS_complex, no gene assigned.
- 8 Ubiquitin for Transfer [cytoplasm] + KLMA_40244_misf_G5 [endoplasmic reticulum] => 8 Ubiquitin [cytoplasm] + KLMA 40244 misf G6 [cytoplasm]. KLMA_40244_Survaliancecplx formation of misfoled protein_Yos9p_Hrd1p_Hrd3p, no gene assigned.
- H2O [cytoplasm] + GTP [cytoplasm] + KLMA 40244 mature[Golgi] [Golgi] => H+ [cytoplasm] + phosphate [cytoplasm] + GDP [cytoplasm] + KLMA_40244_folding [cell envelope]. KLMA 40244 mature LDSV Arf1p Sec3p Sec5p Sec6p Sec8p Sec10p Sec15p Exo70p Exo84p Sec4p Chc1p Clc1p, no gene assigned.
- KLMA_40244_folding [cell envelope] => r 1220 3 complex [cytoplasm]. r_1220_3_complex_formation, no gene assigned.
- KLMA_40244_folding [cell envelope] => r 1221 2 complex [cytoplasm]. r_1221_2_complex_formation, no gene assigned.
- KLMA_40244_folding [cell envelope] => r 1224 2 complex [cytoplasm]. r_1224_2_complex_formation, no gene assigned.
- KLMA_40244_folding [cell envelope] => r 1226 2 complex [cytoplasm]. r_1226_2_complex_formation, no gene assigned.
- KLMA_40244_folding [cell envelope] => r 1233 2 complex [cytoplasm]. r_1233_2_complex_formation, no gene assigned.
- KLMA_40244_folding [cell envelope] => r 1235 2 complex [cytoplasm]. r_1235_2_complex_formation, no gene assigned.
- KLMA_40244_folding [cell envelope] => r 1237 2 complex [cytoplasm]. r_1237_2_complex_formation, no gene assigned.
- KLMA_40244_folding [cell envelope] => r 1238 3 complex [cytoplasm]. r_1238_3_complex_formation, no gene assigned.
- KLMA_40244_folding [cell envelope] => r 1239 2 complex [cytoplasm]. r_1239_2_complex_formation, no gene assigned.
- KLMA_40244_folding [cell envelope] => r 1243 5 complex [cytoplasm]. r_1243_5_complex_formation, no gene assigned.
- KLMA_40244_folding [cell envelope] => r 1244 3 complex [cytoplasm]. r_1244_3_complex_formation, no gene assigned.
- KLMA_40244_folding [cell envelope] => r 1245 2 complex [cytoplasm]. r_1245_2_complex_formation, no gene assigned.
- KLMA_40244_folding [cell envelope] => r 1246 3 complex [cytoplasm]. r_1246_3_complex_formation, no gene assigned.
- KLMA_40244_folding [cell envelope] => r 1247 2 complex [cytoplasm]. r_1247_2_complex_formation, no gene assigned.
- KLMA_40244_folding [cell envelope] => r 1248 6 complex [cytoplasm]. r_1248_6_complex_formation, no gene assigned.
- KLMA_40244_folding [cell envelope] => r 1249 2 complex [cytoplasm]. r_1249_2_complex_formation, no gene assigned.
- KLMA_40244_folding [cell envelope] => r 1250 3 complex [cytoplasm]. r_1250_3_complex_formation, no gene assigned.
- KLMA_40244_folding [cell envelope] => r 1251 2 complex [cytoplasm]. r_1251_2_complex_formation, no gene assigned.
- KLMA_40244_folding [cell envelope] => r 1252 3 complex [cytoplasm]. r_1252_3_complex_formation, no gene assigned.
- KLMA_40244_folding [cell envelope] => r 1253 2 complex [cytoplasm]. r_1253_2_complex_formation, no gene assigned.
- KLMA_40244_folding [cell envelope] => r 1254 3 complex [cytoplasm]. r_1254_3_complex_formation, no gene assigned.
- KLMA_40244_folding [cell envelope] => r 1255 2 complex [cytoplasm]. r_1255_2_complex_formation, no gene assigned.
- KLMA_40244_folding [cell envelope] => r 1256 6 complex [cytoplasm]. r_1256_6_complex_formation, no gene assigned.
- KLMA_40244_folding [cell envelope] => r 1257 2 complex [cytoplasm]. r_1257_2_complex_formation, no gene assigned.
- KLMA_40244_folding [cell envelope] => r 1258 3 complex [cytoplasm]. r_1258_3_complex_formation, no gene assigned.
- KLMA_40244_folding [cell envelope] => r 1259 2 complex [cytoplasm]. r_1259_2_complex_formation, no gene assigned.
- KLMA_40244_folding [cell envelope] => r 1260 6 complex [cytoplasm]. r_1260_6_complex_formation, no gene assigned.
- KLMA_40244_folding [cell envelope] => r 1261 2 complex [cytoplasm]. r_1261_2_complex_formation, no gene assigned.
- KLMA_40244_folding [cell envelope] => r 1262 3 complex [cytoplasm]. r_1262_3_complex_formation, no gene assigned.
- KLMA_40244_folding [cell envelope] => r 1263 2 complex [cytoplasm]. r_1263_2_complex_formation, no gene assigned.
- KLMA_40244_folding [cell envelope] => r 1264 3 complex [cytoplasm]. r_1264_3_complex_formation, no gene assigned.
- KLMA_40244_folding [cell envelope] => r 1265 2 complex [cytoplasm]. r_1265_2_complex_formation, no gene assigned.
- KLMA_40244_folding [cell envelope] => r 1266 3 complex [cytoplasm]. r_1266_3_complex_formation, no gene assigned.
- KLMA_40244_folding [cell envelope] => r 1267 2 complex [cytoplasm]. r_1267_2_complex_formation, no gene assigned.
- KLMA_40244_folding [cell envelope] => r 1268 3 complex [cytoplasm]. r_1268_3_complex_formation, no gene assigned.
- KLMA_40244_folding [cell envelope] => r 1269 2 complex [cytoplasm]. r_1269_2_complex_formation, no gene assigned.
- KLMA_40244_folding [cell envelope] => r 1270 3 complex [cytoplasm]. r_1270_3_complex_formation, no gene assigned.
- KLMA_40244_folding [cell envelope] => r 1271 2 complex [cytoplasm]. r_1271_2_complex_formation, no gene assigned.
- KLMA_40244_folding [cell envelope] => r 1272 3 complex [cytoplasm]. r_1272_3_complex_formation, no gene assigned.
- KLMA_40244_folding [cell envelope] => r 1273 2 complex [cytoplasm]. r_1273_2_complex_formation, no gene assigned.
- KLMA_40244_folding [cell envelope] => r 1274 3 complex [cytoplasm]. r_1274_3_complex_formation, no gene assigned.
- KLMA_40244_folding [cell envelope] => r 1275 2 complex [cytoplasm]. r_1275_2_complex_formation, no gene assigned.
- KLMA_40244_folding [cell envelope] => r 1282 3 complex [cytoplasm]. r_1282_3_complex_formation, no gene assigned.
- KLMA_40244_folding [cell envelope] => r 1283 2 complex [cytoplasm]. r_1283_2_complex_formation, no gene assigned.
- KLMA_40244_folding [cell envelope] => r 1284 3 complex [cytoplasm]. r_1284_3_complex_formation, no gene assigned.
- KLMA_40244_folding [cell envelope] => r 1285 2 complex [cytoplasm]. r_1285_2_complex_formation, no gene assigned.
- KLMA_40244_folding [cell envelope] => r 1293 2 complex [cytoplasm]. r_1293_2_complex_formation, no gene assigned.
- KLMA_40244_folding [cell envelope] => r 1294 3 complex [cytoplasm]. r_1294_3_complex_formation, no gene assigned.
- KLMA_40244_folding [cell envelope] => r 1295 2 complex [cytoplasm]. r_1295_2_complex_formation, no gene assigned.
- KLMA_40244_folding [cell envelope] => r 1297 5 complex [cytoplasm]. r_1297_5_complex_formation, no gene assigned.
- 38 ATP [cytoplasm] + 38 H2O [cytoplasm] + KLMA 40245 translocate 3 [cytoplasm] => 38 H+ [cytoplasm] + 38 ADP [cytoplasm] + 38 phosphate [cytoplasm] + KLMA_40245 [endoplasmic reticulum]. KLMA_40245_Post_translation_PSTA_sec_BIP_NEFS_complex, no gene assigned.
- 8 Ubiquitin for Transfer [cytoplasm] + KLMA_40245_misf_G5 [endoplasmic reticulum] => 8 Ubiquitin [cytoplasm] + KLMA 40245 misf G6 [cytoplasm]. KLMA_40245_Survaliancecplx formation of misfoled protein_Yos9p_Hrd1p_Hrd3p, no gene assigned.
- H2O [cytoplasm] + GTP [cytoplasm] + KLMA 40245 mature[Golgi] [Golgi] => H+ [cytoplasm] + phosphate [cytoplasm] + GDP [cytoplasm] + KLMA_40245_folding [cell envelope]. KLMA 40245 mature LDSV Arf1p Sec3p Sec5p Sec6p Sec8p Sec10p Sec15p Exo70p Exo84p Sec4p Chc1p Clc1p, no gene assigned.
- KLMA_40245_folding [cell envelope] => r 1220 4 complex [cytoplasm]. r_1220_4_complex_formation, no gene assigned.
- KLMA_40245_folding [cell envelope] => r 1221 3 complex [cytoplasm]. r_1221_3_complex_formation, no gene assigned.
- KLMA_40245_folding [cell envelope] => r 1224 3 complex [cytoplasm]. r_1224_3_complex_formation, no gene assigned.
- KLMA_40245_folding [cell envelope] => r 1226 3 complex [cytoplasm]. r_1226_3_complex_formation, no gene assigned.
- KLMA_40245_folding [cell envelope] => r 1233 3 complex [cytoplasm]. r_1233_3_complex_formation, no gene assigned.
- KLMA_40245_folding [cell envelope] => r 1235 3 complex [cytoplasm]. r_1235_3_complex_formation, no gene assigned.
- KLMA_40245_folding [cell envelope] => r 1237 3 complex [cytoplasm]. r_1237_3_complex_formation, no gene assigned.
- KLMA_40245_folding [cell envelope] => r 1238 4 complex [cytoplasm]. r_1238_4_complex_formation, no gene assigned.
- KLMA_40245_folding [cell envelope] => r 1239 3 complex [cytoplasm]. r_1239_3_complex_formation, no gene assigned.
- KLMA_40245_folding [cell envelope] => r 1243 6 complex [cytoplasm]. r_1243_6_complex_formation, no gene assigned.
- KLMA_40245_folding [cell envelope] => r 1244 4 complex [cytoplasm]. r_1244_4_complex_formation, no gene assigned.
- KLMA_40245_folding [cell envelope] => r 1245 3 complex [cytoplasm]. r_1245_3_complex_formation, no gene assigned.
- KLMA_40245_folding [cell envelope] => r 1246 4 complex [cytoplasm]. r_1246_4_complex_formation, no gene assigned.
- KLMA_40245_folding [cell envelope] => r 1247 3 complex [cytoplasm]. r_1247_3_complex_formation, no gene assigned.
- KLMA_40245_folding [cell envelope] => r 1248 7 complex [cytoplasm]. r_1248_7_complex_formation, no gene assigned.
- KLMA_40245_folding [cell envelope] => r 1249 3 complex [cytoplasm]. r_1249_3_complex_formation, no gene assigned.
- KLMA_40245_folding [cell envelope] => r 1250 4 complex [cytoplasm]. r_1250_4_complex_formation, no gene assigned.
- KLMA_40245_folding [cell envelope] => r 1251 3 complex [cytoplasm]. r_1251_3_complex_formation, no gene assigned.
- KLMA_40245_folding [cell envelope] => r 1252 4 complex [cytoplasm]. r_1252_4_complex_formation, no gene assigned.
- KLMA_40245_folding [cell envelope] => r 1253 3 complex [cytoplasm]. r_1253_3_complex_formation, no gene assigned.
- KLMA_40245_folding [cell envelope] => r 1254 4 complex [cytoplasm]. r_1254_4_complex_formation, no gene assigned.
- KLMA_40245_folding [cell envelope] => r 1255 3 complex [cytoplasm]. r_1255_3_complex_formation, no gene assigned.
- KLMA_40245_folding [cell envelope] => r 1256 7 complex [cytoplasm]. r_1256_7_complex_formation, no gene assigned.
- KLMA_40245_folding [cell envelope] => r 1257 3 complex [cytoplasm]. r_1257_3_complex_formation, no gene assigned.
- KLMA_40245_folding [cell envelope] => r 1258 4 complex [cytoplasm]. r_1258_4_complex_formation, no gene assigned.
- KLMA_40245_folding [cell envelope] => r 1259 3 complex [cytoplasm]. r_1259_3_complex_formation, no gene assigned.
- KLMA_40245_folding [cell envelope] => r 1260 7 complex [cytoplasm]. r_1260_7_complex_formation, no gene assigned.
- KLMA_40245_folding [cell envelope] => r 1261 3 complex [cytoplasm]. r_1261_3_complex_formation, no gene assigned.
- KLMA_40245_folding [cell envelope] => r 1262 4 complex [cytoplasm]. r_1262_4_complex_formation, no gene assigned.
- KLMA_40245_folding [cell envelope] => r 1263 3 complex [cytoplasm]. r_1263_3_complex_formation, no gene assigned.
- KLMA_40245_folding [cell envelope] => r 1264 4 complex [cytoplasm]. r_1264_4_complex_formation, no gene assigned.
- KLMA_40245_folding [cell envelope] => r 1265 3 complex [cytoplasm]. r_1265_3_complex_formation, no gene assigned.
- KLMA_40245_folding [cell envelope] => r 1266 4 complex [cytoplasm]. r_1266_4_complex_formation, no gene assigned.
- KLMA_40245_folding [cell envelope] => r 1267 3 complex [cytoplasm]. r_1267_3_complex_formation, no gene assigned.
- KLMA_40245_folding [cell envelope] => r 1268 4 complex [cytoplasm]. r_1268_4_complex_formation, no gene assigned.
- KLMA_40245_folding [cell envelope] => r 1269 3 complex [cytoplasm]. r_1269_3_complex_formation, no gene assigned.
- KLMA_40245_folding [cell envelope] => r 1270 4 complex [cytoplasm]. r_1270_4_complex_formation, no gene assigned.
- KLMA_40245_folding [cell envelope] => r 1271 3 complex [cytoplasm]. r_1271_3_complex_formation, no gene assigned.
- KLMA_40245_folding [cell envelope] => r 1272 4 complex [cytoplasm]. r_1272_4_complex_formation, no gene assigned.
- KLMA_40245_folding [cell envelope] => r 1273 3 complex [cytoplasm]. r_1273_3_complex_formation, no gene assigned.
- KLMA_40245_folding [cell envelope] => r 1274 4 complex [cytoplasm]. r_1274_4_complex_formation, no gene assigned.
- KLMA_40245_folding [cell envelope] => r 1275 3 complex [cytoplasm]. r_1275_3_complex_formation, no gene assigned.
- KLMA_40245_folding [cell envelope] => r 1282 4 complex [cytoplasm]. r_1282_4_complex_formation, no gene assigned.
- KLMA_40245_folding [cell envelope] => r 1283 3 complex [cytoplasm]. r_1283_3_complex_formation, no gene assigned.
- KLMA_40245_folding [cell envelope] => r 1284 4 complex [cytoplasm]. r_1284_4_complex_formation, no gene assigned.
- KLMA_40245_folding [cell envelope] => r 1285 3 complex [cytoplasm]. r_1285_3_complex_formation, no gene assigned.
- KLMA_40245_folding [cell envelope] => r 1293 3 complex [cytoplasm]. r_1293_3_complex_formation, no gene assigned.
- KLMA_40245_folding [cell envelope] => r 1294 4 complex [cytoplasm]. r_1294_4_complex_formation, no gene assigned.
- KLMA_40245_folding [cell envelope] => r 1295 3 complex [cytoplasm]. r_1295_3_complex_formation, no gene assigned.
- KLMA_40245_folding [cell envelope] => r 1297 6 complex [cytoplasm]. r_1297_6_complex_formation, no gene assigned.
- H2O [cytoplasm] + KLMA 40257 translocate 3 [cytoplasm] => KLMA_40257 [endoplasmic reticulum] + KLMA_40257_sp [endoplasmic reticulum]. KLMA_40257 Signal peptidase, no gene assigned.
- 2 Glucose(3)Mannose(9)GlucoseNAc(2)-PP-dolichol [endoplasmic reticulum] + KLMA_40257 [endoplasmic reticulum] => 2 dolichyl phosphate[endoplasmic reticulum] + KLMA_40257_G3M9 [endoplasmic reticulum]. KLMA_40257_ERNG_NG_OSTC_complex ER N-glycosylation, no gene assigned.
- KLMA_40257_sp [endoplasmic reticulum] => KLMA 40257 sp [cytoplasm]. KLMA_40257_export sp to cytosol, no gene assigned.
- 8 Ubiquitin for Transfer [cytoplasm] + KLMA_40257_M9_misf_G5 [endoplasmic reticulum] => 8 Ubiquitin [cytoplasm] + KLMA 40257 M9 misf G6 [cytoplasm]. KLMA 40257 M9 ERADM sec Sbh1p Sss1p Ssh1p Cdc48p Ubx2p Ufd1p Npl4p complex, no gene assigned.
- KLMA 40257 M9 misf G6 [cytoplasm] => 4 N-acetyl-alpha-D-glucosamine 1-phosphate [cytoplasm] + 14 D-mannose [endoplasmic reticulum] + KLMA 40257 misfolding [cytoplasm]. KLMA 40257 M9 ERAD sec Dsk2p Rad23p Png1p Uba1p complex, no gene assigned.